One subsystem of 2702.147 (emmamglass/bacterialvaginosis_interactions), a genome-scale metabolic model of Gardnerella vaginalis: 7 reactions and 5 genes.
The model file names no subsystems; reactions are grouped by the subsystem or pathway that their identifiers have in BiGG, VMH, KEGG or MetaCyc, so a group may be only a fragment of its pathway.
Gene identifiers with a prefix, such as gva:HMPREF0424_1286, appear to be sequence matches in KEGG and can belong to other species.

- Glycine → Iminoglycine + 2 H+ in the cytosol. glycine oxidase (EC 1.4.3.19), encoded by gva:HMPREF0424_1286.
- 4-Methyl-5--2-hydroxyethyl-thiazole + ATP ⇌ 4-Methyl-5--2-phosphoethyl-thiazole + ADP + H+ in the cytosol. Hydroxyethylthiazole Kinase (EC 2.7.1.50), encoded by gva:HMPREF0424_1158.
- Toxopyrimidine + ATP ⇌ ADP + H+ + 4-Amino-5-phosphomethyl-2-methylpyrimidine in the cytosol. Hydroxymethylpyrimidine Kinase (Phosphorylating) (EC 2.7.1.49), encoded by gva:HMPREF0424_1159.
- 4-Amino-5-phosphomethyl-2-methylpyrimidine + ATP ⇌ 4-Amino-2-methyl-5-diphosphomethylpyrimidine + ADP in the cytosol. Hydroxymethylpyrimidine Phosphokinase (EC 2.7.4.7), encoded by gva:HMPREF0424_1159.
- Thiamin + ATP ⇌ AMP + TPP + H+ in the cytosol. Thiamine Pyrophosphokinase (EC 2.7.6.2), encoded by gva:HMPREF0424_0473.
- H2O + TPP ⇌ Phosphate + H+ + Thiamine phosphate in the cytosol. Thiamin Diphosphate Phosphohydrolase (EC 3.6.1.15), encoded by psuu:Psuf_007680.
- Thiamine phosphate + H2O → Phosphate + H+ + Thiamin in the cytosol. Rxnqt-4191.D (EC 3.1.3.-, 3.1.3.100, 3.1.3.2), encoded by psuu:Psuf_007680.

Subsystem: Thiamine metabolism